One subsystem of Shewanella_baltica_S4_bc04__testmultiplegenomes_RAST_fbamodel_SEED_model (TheMEMOLab/SalmonMicrobialGenomeAtlas_SMGA), a genome-scale metabolic model of Shewanella baltica: 12 reactions and 21 genes.
The model file names no subsystems; reactions are grouped by the subsystem or pathway that their identifiers have in BiGG, VMH, KEGG or MetaCyc, so a group may be only a fragment of its pathway.

- 2 Acetyl-CoA => CoA + Acetoacetyl-CoA in the cytosol_0. Acetyl-CoA:acetyl-CoA C-acetyltransferase (EC 2.3.1.9), encoded by (Shewanella_baltica_S4_bc04__testmultiplegenomes.RAST.CDS.2109 or Shewanella_baltica_S4_bc04__testmultiplegenomes.RAST.CDS.24 or Shewanella_baltica_S4_bc04__testmultiplegenomes.RAST.CDS.25 or Shewanella_baltica_S4_bc04__testmultiplegenomes.RAST.CDS.2112 or Shewanella_baltica_S4_bc04__testmultiplegenomes.RAST.CDS.2111 or Shewanella_baltica_S4_bc04__testmultiplegenomes.RAST.CDS.2110) or (Shewanella_baltica_S4_bc04__testmultiplegenomes.RAST.CDS.3902 or Shewanella_baltica_S4_bc04__testmultiplegenomes.RAST.CDS.3901).
- NAD + (S)-3-Hydroxybutyryl-CoA <=> NADH + H+ + Acetoacetyl-CoA in the cytosol_0. (S)-3-Hydroxybutanoyl-CoA:NAD+ oxidoreductase (EC 1.1.1.211, 1.1.1.35), encoded by (Shewanella_baltica_S4_bc04__testmultiplegenomes.RAST.CDS.2113 or Shewanella_baltica_S4_bc04__testmultiplegenomes.RAST.CDS.26 or Shewanella_baltica_S4_bc04__testmultiplegenomes.RAST.CDS.2114) or (Shewanella_baltica_S4_bc04__testmultiplegenomes.RAST.CDS.811 or Shewanella_baltica_S4_bc04__testmultiplegenomes.RAST.CDS.4924 or Shewanella_baltica_S4_bc04__testmultiplegenomes.RAST.CDS.2114 or Shewanella_baltica_S4_bc04__testmultiplegenomes.RAST.CDS.2113 or Shewanella_baltica_S4_bc04__testmultiplegenomes.RAST.CDS.26 or Shewanella_baltica_S4_bc04__testmultiplegenomes.RAST.CDS.4923).
- (S)-3-Hydroxybutyryl-CoA => H2O + Crotonyl-CoA in the cytosol_0. (S)-3-Hydroxybutanoyl-CoA hydro-lyase (EC 4.2.1.-, 4.2.1.17, 4.2.1.55), encoded by (Shewanella_baltica_S4_bc04__testmultiplegenomes.RAST.CDS.2113 or Shewanella_baltica_S4_bc04__testmultiplegenomes.RAST.CDS.26 or Shewanella_baltica_S4_bc04__testmultiplegenomes.RAST.CDS.4923 or Shewanella_baltica_S4_bc04__testmultiplegenomes.RAST.CDS.811 or Shewanella_baltica_S4_bc04__testmultiplegenomes.RAST.CDS.2114 or Shewanella_baltica_S4_bc04__testmultiplegenomes.RAST.CDS.4924) or (Shewanella_baltica_S4_bc04__testmultiplegenomes.RAST.CDS.3895 or Shewanella_baltica_S4_bc04__testmultiplegenomes.RAST.CDS.3894).
- Crotonyl-CoA + FADH2 => FAD + H+ + Butyryl-CoA in the cytosol_0. Butanoyl-CoA:oxygen 2-oxidoreductase (EC 1.3.3.6, 1.3.8.1, 1.3.99.-), encoded by (Shewanella_baltica_S4_bc04__testmultiplegenomes.RAST.CDS.3030 or Shewanella_baltica_S4_bc04__testmultiplegenomes.RAST.CDS.3031) or Shewanella_baltica_S4_bc04__testmultiplegenomes.RAST.CDS.2846.
- FAD + H+ + Octanoyl-CoA <=> FADH2 + (2E)-Octenoyl-CoA in the cytosol_0. Octanoyl-CoA:oxygen 2-oxidoreductase (EC 1.3.3.6, 1.3.99.-, 1.3.99.13), encoded by (Shewanella_baltica_S4_bc04__testmultiplegenomes.RAST.CDS.3030 or Shewanella_baltica_S4_bc04__testmultiplegenomes.RAST.CDS.3031) or (Shewanella_baltica_S4_bc04__testmultiplegenomes.RAST.CDS.3118 or Shewanella_baltica_S4_bc04__testmultiplegenomes.RAST.CDS.3117).
- FAD + H+ + Lauroyl-CoA <=> FADH2 + (2E)-Dodecenoyl-CoA in the cytosol_0. Lauroyl-CoA:(acceptor) 2,3-oxidoreductase (EC 1.3.3.6, 1.3.99.-, 1.3.99.13), encoded by Shewanella_baltica_S4_bc04__testmultiplegenomes.RAST.CDS.3031 or Shewanella_baltica_S4_bc04__testmultiplegenomes.RAST.CDS.3030.
- FAD + H+ + Decanoyl-CoA <=> FADH2 + (2E)-Decenoyl-CoA in the cytosol_0. Decanoyl-CoA:(acceptor) 2,3-oxidoreductase (EC 1.3.3.6, 1.3.99.-, 1.3.99.13), encoded by (Shewanella_baltica_S4_bc04__testmultiplegenomes.RAST.CDS.3030 or Shewanella_baltica_S4_bc04__testmultiplegenomes.RAST.CDS.3031) or (Shewanella_baltica_S4_bc04__testmultiplegenomes.RAST.CDS.3117 or Shewanella_baltica_S4_bc04__testmultiplegenomes.RAST.CDS.3118).
- FAD + H+ + Glutaryl-CoA => CO2 + Crotonyl-CoA + FADH2 in the cytosol_0. Glutaryl-CoA:(acceptor) 2,3-oxidoreductase (decarboxylating) (EC 1.3.99.7), encoded by Shewanella_baltica_S4_bc04__testmultiplegenomes.RAST.CDS.3031 or Shewanella_baltica_S4_bc04__testmultiplegenomes.RAST.CDS.3030.
- FAD + H+ + Myristoyl-CoA <=> FADH2 + (2E)-Tetradecenoyl-CoA in the cytosol_0. Tetradecanoyl-CoA:(acceptor) 2,3-oxidoreductase (EC 1.3.3.6, 1.3.99.-, 1.3.99.13), encoded by (Shewanella_baltica_S4_bc04__testmultiplegenomes.RAST.CDS.3031 or Shewanella_baltica_S4_bc04__testmultiplegenomes.RAST.CDS.3030) or (Shewanella_baltica_S4_bc04__testmultiplegenomes.RAST.CDS.3118 or Shewanella_baltica_S4_bc04__testmultiplegenomes.RAST.CDS.3117).
- (S)-3-Hydroxybutyryl-CoA <=> (R)-3-Hydroxybutanoyl-CoA in the cytosol_0. (S)-3-Hydroxybutanoyl-CoA 3-epimerase (EC 5.1.2.3), encoded by Shewanella_baltica_S4_bc04__testmultiplegenomes.RAST.CDS.2114 or Shewanella_baltica_S4_bc04__testmultiplegenomes.RAST.CDS.26 or Shewanella_baltica_S4_bc04__testmultiplegenomes.RAST.CDS.2113.
- FAD + H+ + Palmitoyl-CoA <=> FADH2 + (2E)-Hexadecenoyl-CoA in the cytosol_0. Palmitoyl-CoA:oxygen 2-oxidoreductase (EC 1.3.3.6, 1.3.8.9, 1.3.99.-), encoded by (Shewanella_baltica_S4_bc04__testmultiplegenomes.RAST.CDS.3030 or Shewanella_baltica_S4_bc04__testmultiplegenomes.RAST.CDS.3031) or (Shewanella_baltica_S4_bc04__testmultiplegenomes.RAST.CDS.3117 or Shewanella_baltica_S4_bc04__testmultiplegenomes.RAST.CDS.3118).
- FAD + H+ + Hexanoyl-CoA <=> FADH2 + (2E)-Hexenoyl-CoA in the cytosol_0. Hexanoyl-CoA:(acceptor) 2,3-oxidoreductase (EC 1.3.3.6, 1.3.8.1, 1.3.99.-), encoded by (Shewanella_baltica_S4_bc04__testmultiplegenomes.RAST.CDS.3030 or Shewanella_baltica_S4_bc04__testmultiplegenomes.RAST.CDS.3031) or (Shewanella_baltica_S4_bc04__testmultiplegenomes.RAST.CDS.3117 or Shewanella_baltica_S4_bc04__testmultiplegenomes.RAST.CDS.3118) or Shewanella_baltica_S4_bc04__testmultiplegenomes.RAST.CDS.2846.

Subsystem: Fatty Acid Degradation